Aminoacyl-tRNA biosynthesis in Thermosediminibacter oceani (strain ATCC BAA-1034 / DSM 16646 / JW/IW-1228P)
Subsystem of Path2Models BMID000000141425, a genome-scale metabolic model of Thermosediminibacter oceani (strain ATCC BAA-1034 / DSM 16646 / JW/IW-1228P). It holds 26 reactions and 45 genes.
The model assigns no subsystems; reactions are grouped by the KEGG pathway of their KEGG reaction, so a group may be only a fragment of its pathway. Arrows are two-way because the pipeline did not curate directions.

1. selenophosphate:L-seryl-tRNASec selenium transferase, EC 2.9.1.1
   H(+) + phosphate + L-selenocysteinyl-tRNA(Sec) <-> selenophosphate + L-seryl-tRNA(Sec)  (intracellular)
   Genes: Toce_0774 or MetaCyc_GHIS_782_MONOMER
   KEGG R08219

2. L-serine:tRNASec ligase (AMP-forming), EC 6.1.1.11
   H(+) + ATP + L-serine + tRNA(Sec) <-> diphosphate(3-) + AMP + L-seryl-tRNA(Sec)  (intracellular)
   Genes: Toce_0176 or MetaCyc_GHIS_182_MONOMER
   KEGG R08218

3. L-glutamate:tRNA(Glu) ligase (AMP-forming), EC 6.1.1.17, 6.1.1.24
   ATP + L-glutamate + tRNA(Glu) <-> diphosphate(3-) + AMP + L-glutamyl-tRNA(Glu)  (intracellular)
   Genes: Toce_0389 or MetaCyc_GHIS_397_MONOMER
   KEGG R05578

4. Glu-tRNA(Gln):L-glutamine amido-ligase(ADP-forming), EC 6.3.5.7
   H2O + ATP + L-glutamine zwitterion + L-glutamyl-tRNA(Glu) <-> 2 H(+) + ADP + L-glutamate + Gln-tRNA(Gln) + phosphate  (intracellular)
   Genes: Toce_0655 or Toce_0656 or Toce_0657 or MetaCyc_GHIS_664_MONOMER
   KEGG R03905

5. L-Glutamine:tRNA(Gln) ligase (AMP-forming), EC 6.1.1.18
   H(+) + diphosphate(3-) + AMP + Gln-tRNA(Gln) <-> ATP + L-glutamine zwitterion + tRNA(Gln)  (intracellular)
   KEGG R03652

6. Asp-tRNA(Asn):L-glutamine amido-ligase (ADP-forming), EC 6.3.5.6
   H2O + ATP + L-glutamine zwitterion + L-aspartyl-tRNA(Asn) <-> 2 H(+) + ADP + L-glutamate + Asn-tRNA(Asn) + phosphate  (intracellular)
   Genes: Toce_0655 or Toce_0656 or Toce_0657
   KEGG R04212

7. L-Asparagine:tRNA(Asn) ligase (AMP-forming), EC 6.1.1.22
   H(+) + diphosphate(3-) + AMP + Asn-tRNA(Asn) <-> L-asparagine zwitterion + ATP + tRNA(Asn)  (intracellular)
   KEGG R03648

8. L-Glutamate:tRNA(Gln) ligase (AMP-forming), EC 6.1.1.24
   H(+) + ATP + tRNA(Gln) + L-glutamate <-> diphosphate(3-) + AMP + L-glutamyl-tRNA(Glu)  (intracellular)
   Genes: MetaCyc_GHIS_397_MONOMER
   KEGG R03651

9. L-Isoleucine:tRNA(Ile) ligase (AMP-forming), EC 6.1.1.5
   H(+) + diphosphate(3-) + AMP + L-isoleucyl-tRNA(Ile) <-> L-isoleucine zwitterion + ATP + tRNA(Ile)  (intracellular)
   Genes: Toce_1642 or MetaCyc_GHIS_1674_MONOMER
   KEGG R03656

10. L-Histidine:tRNA(His) ligase (AMP-forming), EC 6.1.1.21
   H(+) + diphosphate(3-) + AMP + L-histidyl-tRNA(His) <-> L-histidine zwitterion + ATP + tRNA(His)  (intracellular)
   Genes: Toce_1359 or MetaCyc_GHIS_1377_MONOMER
   KEGG R03655

11. L-Phenylalanine:tRNA(Ala) ligase (AMP-forming), EC 6.1.1.20
   H(+) + diphosphate(3-) + AMP + L-phenylalanyl-tRNA(Phe) <-> ATP + tRNA(Phe) + L-phenylalanine  (intracellular)
   Genes: Toce_1396 or Toce_1397 or MetaCyc_GHIS_1420_MONOMER or MetaCyc_GHIS_1421_MONOMER
   KEGG R03660

12. L-Arginine:tRNA(Arg) ligase (AMP-forming), EC 6.1.1.19
   2 H(+) + diphosphate(3-) + AMP + Arg-tRNA(Arg) <-> ATP + L-argininium(1+) + tRNA(Arg)  (intracellular)
   Genes: Toce_2184 or MetaCyc_GHIS_2245_MONOMER
   KEGG R03646

13. L-Cysteine:tRNA(Cys) ligase (AMP-forming), EC 6.1.1.16
   H(+) + ATP + L-cysteine zwitterion + tRNA(Cys) <-> diphosphate(3-) + AMP + L-cysteinyl-tRNA(Cys)  (intracellular)
   Genes: Toce_2114 or MetaCyc_GHIS_2168_MONOMER
   KEGG R03650

14. glycine:tRNA(Gly) ligase (AMP-forming), EC 6.1.1.14
   H(+) + diphosphate(3-) + AMP + glycyl-tRNA(Gly) <-> glycine + ATP + tRNA(Gly)  (intracellular)
   Genes: Toce_0822 or MetaCyc_GHIS_831_MONOMER
   KEGG R03654

15. L-Aspartate:tRNA(Asp) ligase (AMP-forming), EC 6.1.1.12, 6.1.1.23
   ATP + L-aspartate(1-) + tRNA(Asp) <-> diphosphate(3-) + AMP + L-aspartyl-tRNA(Asn)  (intracellular)
   Genes: Toce_1358 or MetaCyc_GHIS_1376_MONOMER
   KEGG R05577

16. L-Serine:tRNA(Ser) ligase (AMP-forming), EC 6.1.1.11
   H(+) + diphosphate(3-) + AMP + L-seryl-tRNA(Ser) <-> ATP + L-serine + tRNA(Ser)  (intracellular)
   Genes: Toce_0176 or MetaCyc_GHIS_182_MONOMER
   KEGG R03662

17. L-Methionine:tRNAMet ligase (AMP-forming), EC 6.1.1.10
   H(+) + diphosphate(3-) + AMP + Met-tRNA(Met) <-> ATP + L-methionine zwitterion + tRNA(Met)  (intracellular)
   Genes: Toce_0028 or MetaCyc_GHIS_28_MONOMER
   KEGG R03659

18. L-Valine:tRNAVal ligase (AMP-forming), EC 6.1.1.9
   H(+) + diphosphate(3-) + AMP + L-valyl-tRNA(Val) <-> L-valine zwitterion + ATP + tRNA(Val)  (intracellular)
   Genes: Toce_0684 or MetaCyc_GHIS_692_MONOMER
   KEGG R03665

19. L-Alanine:tRNA(Ala) ligase (AMP-forming), EC 6.1.1.7
   H(+) + diphosphate(3-) + AMP + Ala-tRNA(Ala) <-> ATP + L-alanine zwitterion + tRNA(Ala)  (intracellular)
   Genes: Toce_1355 or MetaCyc_GHIS_1372_MONOMER
   KEGG R03038

20. L-Lysine:tRNALys ligase (AMP-forming), EC 6.1.1.6
   H(+) + ATP + L-lysinium(1+) + MNXM95609 <-> diphosphate(3-) + AMP + L-lysyl-tRNA(Lys)  (intracellular)
   Genes: Toce_0164 or MetaCyc_GHIS_164_MONOMER
   KEGG R03658

21. L-Leucine:tRNA(Leu) ligase (AMP-forming), EC 6.1.1.4
   H(+) + diphosphate(3-) + AMP + Leu-tRNA(Leu) <-> L-leucine zwitterion + ATP + tRNA(Leu)  (intracellular)
   Genes: Toce_0772 or MetaCyc_GHIS_780_MONOMER
   KEGG R03657

22. L-Threonine:tRNA(Thr) ligase (AMP-forming), EC 6.1.1.3
   H(+) + diphosphate(3-) + AMP + L-threonyl-tRNA(Thr) <-> L-threonine zwitterion + ATP + tRNA(Thr)  (intracellular)
   Genes: Toce_1405
   KEGG R03663

23. L-Tryptophan -tRNA(Trp) ligase (AMP-forming), EC 6.1.1.2
   H(+) + diphosphate(3-) + AMP + L-tryptophyl-tRNA(Trp) <-> ATP + tRNA(Trp) + L-tryptophan zwitterion  (intracellular)
   Genes: Toce_0260 or MetaCyc_GHIS_268_MONOMER
   KEGG R03664

24. L-Tyrosine:tRNA(Tyr) ligase (AMP-forming), EC 6.1.1.1
   H(+) + diphosphate(3-) + AMP + L-tyrosyl-tRNA(Tyr) <-> ATP + L-tyrosine zwitterion + tRNA(Tyr)  (intracellular)
   Genes: Toce_1389 or MetaCyc_GHIS_1413_MONOMER
   KEGG R02918

25. L-proline:tRNA(Pro) ligase (AMP-forming), EC 6.1.1.15
   H(+) + diphosphate(3-) + AMP + L-prolyl-tRNA(Pro) <-> L-proline + ATP + tRNA(Pro)  (intracellular)
   Genes: Toce_1245 or Toce_1246 or MetaCyc_GHIS_1263_MONOMER
   KEGG R03661

26. 10-Formyltetrahydrofolate:L-methionyl-tRNA N-formyltransferase, EC 2.1.2.9
   (6S)-5,6,7,8-tetrahydrofolate + N-formylmethionyl-tRNA(fMet) <-> 10-formyltetrahydrofolate(2-) + Met-tRNA(Met)  (intracellular)
   Genes: Toce_1027
   KEGG R03940

Genes: Toce_0774, MetaCyc_GHIS_782_MONOMER, Toce_1027, Toce_0389, MetaCyc_GHIS_397_MONOMER, Toce_1642, MetaCyc_GHIS_1674_MONOMER, Toce_1359, MetaCyc_GHIS_1377_MONOMER, Toce_1396, Toce_1397, MetaCyc_GHIS_1420_MONOMER, MetaCyc_GHIS_1421_MONOMER, Toce_2184, MetaCyc_GHIS_2245_MONOMER, Toce_2114, MetaCyc_GHIS_2168_MONOMER, Toce_0822, MetaCyc_GHIS_831_MONOMER, Toce_1358, MetaCyc_GHIS_1376_MONOMER, Toce_0176, MetaCyc_GHIS_182_MONOMER, Toce_0028, MetaCyc_GHIS_28_MONOMER, Toce_0684, MetaCyc_GHIS_692_MONOMER, Toce_1355, MetaCyc_GHIS_1372_MONOMER, Toce_0164, MetaCyc_GHIS_164_MONOMER, Toce_0772, MetaCyc_GHIS_780_MONOMER, Toce_1405, Toce_0260, MetaCyc_GHIS_268_MONOMER, Toce_1389, MetaCyc_GHIS_1413_MONOMER, Toce_1245, Toce_1246, MetaCyc_GHIS_1263_MONOMER, Toce_0655, Toce_0656, Toce_0657, MetaCyc_GHIS_664_MONOMER